One subsystem of iPfal19, curated P. falciparum 3D7 (maureencarey/paradigm), a genome-scale metabolic model of Plasmodium falciparum 3D7: 173 reactions and 28 genes.
The model file names no subsystems; reactions are grouped by the subsystem or pathway that their identifiers have in BiGG, VMH, KEGG or MetaCyc, so a group may be only a fragment of its pathway.

1. PTD1INOt
   Phosphatidyl 1D myo inositol [cytosol] <-> Phosphatidyl 1D myo inositol [extracellular]

2. Protein disulfide-isomerase
   Periplasmic protein disulfide isomerase I (reduced) [extracellular] + Ubiquinone-8 [cytosol] -> Periplasmic protein disulfide isomerase I (oxidized) [extracellular] + Ubiquinol-8 [cytosol]
   Genes: PDI8 or PDI-11 or PF3D7_1352500 or PDI-14 or PDI-Trans

3. ETHAt2pp
   Ethanolamine [extracellular] + H+ [extracellular] -> Ethanolamine [cytosol] + H+ [cytosol]

4. Fumarate reversible transport via symport
   Fumarate [extracellular] + H+ [extracellular] <-> Fumarate [cytosol] + H+ [cytosol]

5. FUMtmt
   Fumarate [mitochondria] <-> Fumarate [cytosol]

6. L malate reversible transport via proton symport
   H+ [extracellular] + L-Malate [extracellular] <-> H+ [cytosol] + L-Malate [cytosol]

7. NO2t2rpp
   H+ [extracellular] + Nitrite [extracellular] <-> H+ [cytosol] + Nitrite [cytosol]
   Genes: FNT

8. NO2tmt
   Nitrite [mitochondria] <-> Nitrite [cytosol]

9. NO3t2rpp
   H+ [extracellular] + Nitrate [extracellular] <-> H+ [cytosol] + Nitrate [cytosol]
   Genes: FNT

10. NO3tmt
   Nitrate [mitochondria] <-> Nitrate [cytosol]

11. L asparagine reversible transport via proton symport
   L-Asparagine [extracellular] + H+ [extracellular] <-> L-Asparagine [cytosol] + H+ [cytosol]
   Genes: AAT1 or PF3D7_1208400 or ICM1 or PF3D7_0209600 or GEP1 or PF3D7_1132500

12. L aspartate reversible transport via proton symport
   L-Aspartate [extracellular] + H+ [extracellular] <-> L-Aspartate [cytosol] + H+ [cytosol]
   Genes: AAT1 or PF3D7_1208400 or ICM1 or PF3D7_0209600 or GEP1 or PF3D7_1132500

13. ASPtmt
   L-Aspartate [mitochondria] <-> L-Aspartate [cytosol]

14. L glutamate transport via proton symport  reversible
   L-Glutamate [extracellular] + H+ [extracellular] <-> L-Glutamate [cytosol] + H+ [cytosol]
   Genes: AAT1 or PF3D7_1208400 or ICM1 or PF3D7_0209600 or GEP1 or PF3D7_1132500

15. L histidine reversible transport via proton symport
   H+ [extracellular] + L-Histidine [extracellular] <-> H+ [cytosol] + L-Histidine [cytosol]
   Genes: AAT1 or PF3D7_1208400 or ICM1 or PF3D7_0209600 or GEP1 or PF3D7_1132500

16. L leucine reversible transport via proton symport
   H+ [extracellular] + L-Leucine [extracellular] <-> H+ [cytosol] + L-Leucine [cytosol]
   Genes: AAT1 or PF3D7_1208400 or ICM1 or PF3D7_0209600 or GEP1 or PF3D7_1132500

17. L phenylalanine reversible transport via proton symport
   H+ [extracellular] + L-Phenylalanine [extracellular] <-> H+ [cytosol] + L-Phenylalanine [cytosol]
   Genes: AAT1 or PF3D7_1208400 or ICM1 or PF3D7_0209600 or GEP1 or PF3D7_1132500

18. L serine reversible transport via proton symport
   H+ [extracellular] + L-Serine [extracellular] <-> H+ [cytosol] + L-Serine [cytosol]
   Genes: AAT1 or PF3D7_1208400 or ICM1 or PF3D7_0209600 or GEP1 or PF3D7_1132500

19. L threonine reversible transport via proton symport
   H+ [extracellular] + L-Threonine [extracellular] <-> H+ [cytosol] + L-Threonine [cytosol]
   Genes: AAT1 or PF3D7_1208400 or ICM1 or PF3D7_0209600 or GEP1 or PF3D7_1132500

20. L tryptophan reversible transport via proton symport
   H+ [extracellular] + L-Tryptophan [extracellular] <-> H+ [cytosol] + L-Tryptophan [cytosol]
   Genes: AAT1 or PF3D7_1208400 or ICM1 or PF3D7_0209600 or GEP1 or PF3D7_1132500

21. L tyrosine reversible transport via proton symport
   H+ [extracellular] + L-Tyrosine [extracellular] <-> H+ [cytosol] + L-Tyrosine [cytosol]
   Genes: AAT1 or PF3D7_1208400 or ICM1 or PF3D7_0209600 or GEP1 or PF3D7_1132500

22. TYRLtmt
   L-Tyrosine [mitochondria] <-> L-Tyrosine [cytosol]

23. L valine reversible transport via proton symport
   H+ [extracellular] + L-Valine [extracellular] <-> H+ [cytosol] + L-Valine [cytosol]
   Genes: AAT1 or PF3D7_1208400 or ICM1 or PF3D7_0209600 or GEP1 or PF3D7_1132500

24. DPCOAtap
   Dephospho-CoA [apicoplast] <-> Dephospho-CoA [cytosol]

25. NADPtap
   NADP+ [apicoplast] <-> NADP+ [cytosol]

26. NADtap
   NAD+ [apicoplast] <-> NAD+ [cytosol]

27. NH4tap
   Ammonium [apicoplast] <-> Ammonium [cytosol]

28. O2tap
   O2 [apicoplast] <-> O2 [cytosol]

29. PA120tap
   1,2-didodecanoyl-sn-glycerol 3-phosphate [apicoplast] <-> 1,2-didodecanoyl-sn-glycerol 3-phosphate [cytosol]

30. PA140tap
   1,2-ditetradecanoyl-sn-glycerol 3-phosphate [apicoplast] <-> 1,2-ditetradecanoyl-sn-glycerol 3-phosphate [cytosol]

31. PA141tap
   1,2-ditetradec-7-enoyl-sn-glycerol 3-phosphate [apicoplast] <-> 1,2-ditetradec-7-enoyl-sn-glycerol 3-phosphate [cytosol]

32. PA160tap
   1,2-dihexadecanoyl-sn-glycerol 3-phosphate [apicoplast] <-> 1,2-dihexadecanoyl-sn-glycerol 3-phosphate [cytosol]

33. PA161tap
   1,2-dihexadec-9-enoyl-sn-glycerol 3-phosphate [apicoplast] <-> 1,2-dihexadec-9-enoyl-sn-glycerol 3-phosphate [cytosol]

34. PA180tap
   1,2-dioctadecanoyl-sn-glycerol 3-phosphate [apicoplast] <-> 1,2-dioctadecanoyl-sn-glycerol 3-phosphate [cytosol]

35. PA181tap
   1,2-dioctadec-11-enoyl-sn-glycerol 3-phosphate [apicoplast] <-> 1,2-dioctadec-11-enoyl-sn-glycerol 3-phosphate [cytosol]

36. PHEMEtap
   Protoheme [apicoplast] <-> Protoheme [cytosol]

37. PItap
   Phosphate [apicoplast] <-> Phosphate [cytosol]

38. PMTCOAtap
   Palmitoyl-CoA (n-C16:0CoA) [apicoplast] <-> Palmitoyl-CoA (n-C16:0CoA) [cytosol]

39. PPItap
   Diphosphate [apicoplast] <-> Diphosphate [cytosol]

40. PPP9tap
   Protoporphyrin [apicoplast] <-> Protoporphyrin [cytosol]

41. PPP9tmt
   Protoporphyrin [mitochondria] <-> Protoporphyrin [cytosol]

42. PPPG9tap
   Protoporphyrinogen IX [apicoplast] <-> Protoporphyrinogen IX [cytosol]

43. PPPG9tmt
   Protoporphyrinogen IX [mitochondria] <-> Protoporphyrinogen IX [cytosol]

44. ACCOAtap
   Acetyl-CoA [apicoplast] <-> Acetyl-CoA [cytosol]

45. ADPtap
   ADP [apicoplast] <-> ADP [cytosol]

46. ATPtap
   ATP [apicoplast] <-> ATP [cytosol]

47. CMPtap
   CMP [apicoplast] <-> CMP [cytosol]

48. CO2tap
   CO2 [apicoplast] <-> CO2 [cytosol]

49. COA10tap
   Decanoyl-CoA (n-C10:0CoA) [apicoplast] <-> Decanoyl-CoA (n-C10:0CoA) [cytosol]

50. COA1tap
   Octanoyl-CoA (n-C8:0CoA) [apicoplast] <-> Octanoyl-CoA (n-C8:0CoA) [cytosol]

51. COA2tap
   Hexanoyl-CoA (n-C6:0CoA) [apicoplast] <-> Hexanoyl-CoA (n-C6:0CoA) [cytosol]

52. COA4tap
   Octadecenoyl-CoA (n-C18:1CoA) [apicoplast] <-> Octadecenoyl-CoA (n-C18:1CoA) [cytosol]

53. COA5tap
   Stearoyl-CoA (n-C18:0CoA) [apicoplast] <-> Stearoyl-CoA (n-C18:0CoA) [cytosol]

54. COA6tap
   Hexadecenoyl-CoA (n-C16:1CoA) [apicoplast] <-> Hexadecenoyl-CoA (n-C16:1CoA) [cytosol]

55. COA7tap
   Tetradecenoyl-CoA (n-C14:1CoA) [apicoplast] <-> Tetradecenoyl-CoA (n-C14:1CoA) [cytosol]

56. COA8tap
   Tetradecanoyl-CoA (n-C14:0CoA) [apicoplast] <-> Tetradecanoyl-CoA (n-C14:0CoA) [cytosol]

57. COA9tap
   Dodecanoyl-CoA (n-C12:0CoA) [apicoplast] <-> Dodecanoyl-CoA (n-C12:0CoA) [cytosol]

58. COAtap
   CoA [apicoplast] <-> CoA [cytosol]

59. CPPPG3tap
   Coproporphyrinogen III [apicoplast] <-> Coproporphyrinogen III [cytosol]

60. CPPPG3tmt
   Coproporphyrinogen III [mitochondria] <-> Coproporphyrinogen III [cytosol]

61. CTPtap
   CTP [apicoplast] <-> CTP [cytosol]

62. DHAPtap
   Dihydroxyacetone phosphate [cytosol] + Phosphate [apicoplast] -> Dihydroxyacetone phosphate [apicoplast] + Phosphate [cytosol]
   Genes: TPT

63. DMPPtap
   Dimethylallyl diphosphate [apicoplast] <-> Dimethylallyl diphosphate [cytosol]

64. FE2tap
   Fe2+ [apicoplast] <-> Fe2+ [cytosol]

65. H2Otap
   H2O [apicoplast] <-> H2O [cytosol]

66. HCO3tap
   Bicarbonate [apicoplast] <-> Bicarbonate [cytosol]

67. HMBILtap
   Hydroxymethylbilane [apicoplast] <-> Hydroxymethylbilane [cytosol]

68. Htap
   H+ [apicoplast] <-> H+ [cytosol]

69. IPDPtap
   Isopentenyl diphosphate [apicoplast] <-> Isopentenyl diphosphate [cytosol]

70. IPDPtmt
   Isopentenyl diphosphate [mitochondria] <-> Isopentenyl diphosphate [cytosol]

71. NADHtap
   NADH [apicoplast] <-> NADH [cytosol]

72. NADPHtap
   NADPH [apicoplast] <-> NADPH [cytosol]

73. PEPPItap
   Phosphoenolpyruvate [cytosol] + Phosphate [apicoplast] -> Phosphoenolpyruvate [apicoplast] + Phosphate [cytosol]
   Genes: PPT

74. Riboflavin transport in via proton symport
   H+ [extracellular] + Riboflavin C17H20N4O6 [extracellular] -> H+ [cytosol] + Riboflavin C17H20N4O6 [cytosol]

75. EX folate2
   6-hydroxymethyl dihydropterin [extracellular] <-> 6-hydroxymethyl dihydropterin [cytosol]

76. INSTt2r
   H+ [extracellular] + Myo-Inositol [extracellular] <-> H+ [cytosol] + Myo-Inositol [cytosol]

77. AMETtmt
   S-Adenosyl-L-methionine [mitochondria] <-> S-Adenosyl-L-methionine [cytosol]
   Genes: SAMC

78. ATPtmt
   ATP [mitochondria] + H2O [mitochondria] -> ADP [mitochondria] + H+ [cytosol] + Phosphate [mitochondria]
   Genes: PF3D7_1147700 or PF3D7_0217100 or PF3D7_1235700 or OSCP or PF3D7_1311300 or PF3D7_0715500 or PF3D7_0705900

79. 3MOBtmt
   3-Methyl-2-oxobutanoate [mitochondria] <-> 3-Methyl-2-oxobutanoate [cytosol]

80. 3MOPtmt
   (S)-3-Methyl-2-oxopentanoate [mitochondria] <-> (S)-3-Methyl-2-oxopentanoate [cytosol]

81. 4HBAtmt
   4-Hydroxy-benzyl alcohol [mitochondria] <-> 4-Hydroxy-benzyl alcohol [cytosol]

82. 4HBZtmt
   4-Hydroxybenzoate [mitochondria] <-> 4-Hydroxybenzoate [cytosol]

83. 4MPETZtmt
   4-Methyl-5-(2-phosphoethyl)-thiazole [mitochondria] <-> 4-Methyl-5-(2-phosphoethyl)-thiazole [cytosol]

84. 4MOPtmt
   4-Methyl-2-oxopentanoate [mitochondria] <-> 4-Methyl-2-oxopentanoate [cytosol]

85. 5AOPtmt
   5-Amino-4-oxopentanoate [mitochondria] <-> 5-Amino-4-oxopentanoate [cytosol]

86. COA3tap
   5-Amino-4-oxopentanoate [apicoplast] <-> 5-Amino-4-oxopentanoate [cytosol]

87. AHCYStmt
   S-Adenosyl-L-homocysteine [mitochondria] <-> S-Adenosyl-L-homocysteine [cytosol]

88. CO2tmt
   CO2 [mitochondria] <-> CO2 [cytosol]

89. COAtmt
   CoA [mitochondria] <-> CoA [cytosol]

90. CYSLtmt
   L-Cysteine [mitochondria] <-> L-Cysteine [cytosol]

91. DHORtmt
   (S)-Dihydroorotate [mitochondria] <-> (S)-Dihydroorotate [cytosol]

92. DXYL5Ptmt
   1-deoxy-D-xylulose 5-phosphate [mitochondria] <-> 1-deoxy-D-xylulose 5-phosphate [cytosol]

93. DXYL5Ptap
   1-deoxy-D-xylulose 5-phosphate [apicoplast] <-> 1-deoxy-D-xylulose 5-phosphate [cytosol]

94. GDPtmt
   GDP [mitochondria] <-> GDP [cytosol]

95. GLYC3Ptmt
   Glycerol 3-phosphate [mitochondria] <-> Glycerol 3-phosphate [cytosol]

96. GLYtmt
   Glycine [mitochondria] <-> Glycine [cytosol]

97. GTPtmt
   GTP [mitochondria] <-> GTP [cytosol]

98. H2O2tmt
   Hydrogen peroxide [mitochondria] <-> Hydrogen peroxide [cytosol]

99. Htmt
   H+ [mitochondria] <-> H+ [cytosol]

100. NH4tmt
   Ammonium [mitochondria] <-> Ammonium [cytosol]

101. O2tmt
   O2 [mitochondria] <-> O2 [cytosol]

102. OAAtmt
   Oxaloacetate [mitochondria] <-> Oxaloacetate [cytosol]

103. OCTDPtmt
   All-trans-Octaprenyl diphosphate [mitochondria] <-> All-trans-Octaprenyl diphosphate [cytosol]

104. OROTtmt
   Orotate [mitochondria] <-> Orotate [cytosol]

105. PPItmt
   Diphosphate [mitochondria] <-> Diphosphate [cytosol]

106. SUCCtmt
   Succinate [mitochondria] <-> Succinate [cytosol]

107. THFtmt
   5,6,7,8-Tetrahydrofolate [mitochondria] <-> 5,6,7,8-Tetrahydrofolate [cytosol]

108. PENDPtmt
   All trans Pentaprenyl diphosphate [mitochondria] <-> All trans Pentaprenyl diphosphate [cytosol]

109. 4AHMMPtr
   4-Amino-5-hydroxymethyl-2-methylpyrimidine [extracellular] <-> 4-Amino-5-hydroxymethyl-2-methylpyrimidine [cytosol]

110. 4MHETZtmt
   4-Methyl-5-(2-hydroxyethyl)-thiazole [mitochondria] <-> 4-Methyl-5-(2-hydroxyethyl)-thiazole [cytosol]

111. HBtr
   host hemoglobin [extracellular] -> host hemoglobin [cytosol]

112. AMPtap
   AMP [apicoplast] <-> AMP [cytosol]

113. HXAt
   Hexanoate (n-C6:0) [extracellular] <-> Hexanoate (n-C6:0) [cytosol]

114. HXAtap
   Hexanoate (n-C6:0) [cytosol] <-> Hexanoate (n-C6:0) [apicoplast]

115. pail_uptake
   phosphatidylinositol [extracellular] <-> phosphatidylinositol [cytosol]

116. ocdcea_t
   Octadecenoate (n-C18:1) [cytosol] <-> Octadecenoate (n-C18:1) [apicoplast]

117. hdcea_t
   Hexadecenoate (n-C16:1) [cytosol] <-> Hexadecenoate (n-C16:1) [apicoplast]

118. ttdcea_t
   Tetradecenoate (n-C14:1) [cytosol] <-> Tetradecenoate (n-C14:1) [apicoplast]

119. 5aop_t
   5-Amino-4-oxopentanoate [mitochondria] <-> 5-Amino-4-oxopentanoate [apicoplast]

120. g3ps_t
   Glycerophosphoserine [extracellular] <-> Glycerophosphoserine [cytosol]

121. dolichol_t
   Dolichol C15H28O [extracellular] <-> Dolichol C15H28O [cytosol]

122. seln_t
   Selenide [extracellular] <-> Selenide [cytosol]

123. 2agpe120[e]_t
   2-Acyl-sn-glycero-3-phosphoethanolamine (n-C12:0) [extracellular] <-> 2-Acyl-sn-glycero-3-phosphoethanolamine (n-C12:0) [cytosol]

124. 2agpe140[e]_t
   2-Acyl-sn-glycero-3-phosphoethanolamine (n-C14:0) [extracellular] <-> 2-Acyl-sn-glycero-3-phosphoethanolamine (n-C14:0) [cytosol]

125. 2agpe141[e]_t
   2-Acyl-sn-glycero-3-phosphoethanolamine (n-C14:1) [extracellular] <-> 2-Acyl-sn-glycero-3-phosphoethanolamine (n-C14:1) [cytosol]

126. 2agpe160[e]_t
   2-Acyl-sn-glycero-3-phosphoethanolamine (n-C16:0) [extracellular] <-> 2-Acyl-sn-glycero-3-phosphoethanolamine (n-C16:0) [cytosol]

127. 2agpe161[e]_t
   2-Acyl-sn-glycero-3-phosphoethanolamine (n-C16:1) [extracellular] <-> 2-Acyl-sn-glycero-3-phosphoethanolamine (n-C16:1) [cytosol]

128. 2agpe180[e]_t
   2-Acyl-sn-glycero-3-phosphoethanolamine (n-C18:0) [extracellular] <-> 2-Acyl-sn-glycero-3-phosphoethanolamine (n-C18:0) [cytosol]

129. 2agpe181[e]_t
   2-Acyl-sn-glycero-3-phosphoethanolamine (n-C18:1) [extracellular] <-> 2-Acyl-sn-glycero-3-phosphoethanolamine (n-C18:1) [cytosol]

130. 2agpg120[e]_t
   2-Acyl-sn-glycero-3-phosphoglycerol (n-C12:0) [extracellular] <-> 2-Acyl-sn-glycero-3-phosphoglycerol (n-C12:0) [cytosol]

131. 2agpg140[e]_t
   2-Acyl-sn-glycero-3-phosphoglycerol (n-C14:0) [extracellular] <-> 2-Acyl-sn-glycero-3-phosphoglycerol (n-C14:0) [cytosol]

132. 2agpg141[e]_t
   2-Acyl-sn-glycero-3-phosphoglycerol (n-C14:1) [extracellular] <-> 2-Acyl-sn-glycero-3-phosphoglycerol (n-C14:1) [cytosol]

133. 2agpg160[e]_t
   2-Acyl-sn-glycero-3-phosphoglycerol (n-C16:0) [extracellular] <-> 2-Acyl-sn-glycero-3-phosphoglycerol (n-C16:0) [cytosol]

134. 2agpg161[e]_t
   2-Acyl-sn-glycero-3-phosphoglycerol (n-C16:1) [extracellular] <-> 2-Acyl-sn-glycero-3-phosphoglycerol (n-C16:1) [cytosol]

135. 2agpg180[e]_t
   2-Acyl-sn-glycero-3-phosphoglycerol (n-C18:0) [extracellular] <-> 2-Acyl-sn-glycero-3-phosphoglycerol (n-C18:0) [cytosol]

136. 2agpg181[e]_t
   2-Acyl-sn-glycero-3-phosphoglycerol (n-C18:1) [extracellular] <-> 2-Acyl-sn-glycero-3-phosphoglycerol (n-C18:1) [cytosol]

137. 2ddecg3p[e]_t
   2-dodecanoyl-sn-glycerol 3-phosphate [extracellular] <-> 2-dodecanoyl-sn-glycerol 3-phosphate [cytosol]

138. gdp_t
   GDP [cytosol] <-> GDP [apicoplast]

139. gtp_t
   GTP [cytosol] <-> GTP [apicoplast]

140. dIMP_t
   DIMP C10H12N4O7P [extracellular] <-> DIMP C10H12N4O7P [cytosol]

141. mi13456p_t
   1D myo Inositol 1 3 4 5 6 pentakisphosphate [extracellular] <-> 1D myo Inositol 1 3 4 5 6 pentakisphosphate [cytosol]

142. mi1345p_t
   1D myo Inositol 1 3 4 5 tetrakisphosphate [extracellular] <-> 1D myo Inositol 1 3 4 5 tetrakisphosphate [cytosol]

143. mi134p_t
   1D-myo-Inositol 1,3,4-trisphosphate [extracellular] <-> 1D-myo-Inositol 1,3,4-trisphosphate [cytosol]

144. mi1456p_t
   1D myo Inositol 1 4 5 6 tetrakisphosphate [extracellular] <-> 1D myo Inositol 1 4 5 6 tetrakisphosphate [cytosol]

145. mi145p_t
   1D myo Inositol 1 4 5 trisphosphate [extracellular] <-> 1D myo Inositol 1 4 5 trisphosphate [cytosol]

146. mi14p_t
   1D-myo-Inositol 1,4-bisphosphate [extracellular] <-> 1D-myo-Inositol 1,4-bisphosphate [cytosol]

147. mi1p D t
   1D-myo-Inositol 1-phosphate [extracellular] <-> 1D-myo-Inositol 1-phosphate [cytosol]

148. mi34p_t
   1D-myo-Inositol 3,4-bisphosphate [extracellular] <-> 1D-myo-Inositol 3,4-bisphosphate [cytosol]

149. mi4p D t
   1D-myo-Inositol 4-phosphate [extracellular] <-> 1D-myo-Inositol 4-phosphate [cytosol]

150. acp_t
   Apoprotein [cytosol] <-> Apoprotein [apicoplast]

151. AXST_t
   Asn X Ser FSLASH Thr l [extracellular] <-> Asn X Ser FSLASH Thr l [cytosol]

152. Hfv
   Protoheme [food_vacuole] -> Protoheme [cytosol]

153. HMBZex
   hemozoin [food_vacuole] -> hemozoin [extracellular]

154. HcysE
   L-Homocysteine [cytosol] -> L-Homocysteine [extracellular]

155. GCM
   D-glucosyl-N-acylsphingosine [cytosol] -> D-glucosyl-N-acylsphingosine [extracellular]
   Genes: GLTP

156. LAC
   L-Lactate [cytosol] -> L-Lactate [extracellular]
   Genes: PF3D7_0210300 or PF3D7_0926400

157. FOLATEt
   Folate [extracellular] <-> Folate [cytosol]
   Genes: FT1 or FT2

158. SM_host
   Sphingomyelin (generic) [extracellular] -> Sphingomyelin (homo sapiens) [cytosol]

159. G_Protein_t
   oxidized glutathione and protein [cytosol] -> oxidized glutathione and protein [extracellular]
   Genes: MRP1

160. H2O2tap
   Hydrogen peroxide [apicoplast] <-> Hydrogen peroxide [cytosol]

161. Trdox_tmt
   Oxidized thioredoxin [mitochondria] <-> Oxidized thioredoxin [cytosol]

162. GTHRDtmt
   Reduced glutathione [mitochondria] <-> Reduced glutathione [cytosol]

163. GTHRDte
   Reduced glutathione [cytosol] -> Reduced glutathione [extracellular]
   Genes: MRP1

164. GTHRDtap
   Oxidized glutathione [apicoplast] <-> Oxidized glutathione [cytosol]

165. GTHOXte
   Oxidized glutathione [cytosol] -> Oxidized glutathione [extracellular]
   Genes: MRP1

166. NADPHtmt
   NADPH [cytosol] <-> NADPH [mitochondria]

167. NADPtmt
   NADP+ [cytosol] <-> NADP+ [mitochondria]

168. Q8H2tmt
   Ubiquinol-8 [mitochondria] -> Ubiquinol-8 [cytosol]

169. MLTHFtap
   5,10-Methylenetetrahydrofolate [apicoplast] <-> 5,10-Methylenetetrahydrofolate [cytosol]
   Genes: FT1 or FT2

170. MLTHFtmt
   5,10-Methylenetetrahydrofolate [mitochondria] <-> 5,10-Methylenetetrahydrofolate [cytosol]
   Genes: FT1 or FT2

171. pABAt
   4-Aminobenzoate [extracellular] <-> 4-Aminobenzoate [cytosol]
   Genes: FT1 or FT2

172. Protein_t
   protein [cytosol] -> protein [extracellular]

173. perox_heme
   Hydrogen peroxide [cytosol] + Protoheme [food_vacuole] -> degraded heme [food_vacuole]

Genes: PDI8, PDI-11, PF3D7_1352500, PDI-14, PDI-Trans, FNT, AAT1, PF3D7_1208400, ICM1, PF3D7_0209600, GEP1, PF3D7_1132500, TPT, PPT, SAMC, PF3D7_1147700, PF3D7_0217100, PF3D7_1235700, OSCP, PF3D7_1311300, PF3D7_0715500, PF3D7_0705900, GLTP, PF3D7_0210300, PF3D7_0926400, FT1, FT2, MRP1

Subsystem: Transport